Reactions with no subsystem in an organism or community that the file does not name (part 44 of 113)
Subsystem of modelKMX_galactosidase (edkerk/pcSecYeastSpecies), a genome-scale metabolic model of an organism or community that the file does not name. It holds 17129 reactions and 738 genes.

- 1116 ATP + 1116 H2O + KLMA 70175 subunit -> 1116 H+ + 1116 ADP + 1116 phosphate + 64 L-glycine + 76 L-serine + 51 L-glutamate + 33 L-glutamine + 41 L-aspartate + 66 L-alanine + 49 L-asparagine + 31 L-arginine + 50 L-threonine + 7 L-cysteine + 8 L-tryptophan + 7 L-methionine + 85 L-leucine + 68 L-valine + 61 L-isoleucine + 57 L-lysine + 35 L-proline + 14 L-histidine + 28 L-phenylalanine + 29 L-tyrosine in the cytoplasm. r_KLMA_70175_subunit_degradation, no gene assigned.
- 560 ATP + 560 H2O + KLMA 70184 subunit -> 560 H+ + 560 ADP + 560 phosphate + 40 L-glycine + 37 L-serine + 16 L-glutamate + 13 L-glutamine + 27 L-aspartate + 31 L-alanine + 22 L-asparagine + 15 L-arginine + 34 L-threonine + 5 L-cysteine + 3 L-tryptophan + 11 L-methionine + 44 L-leucine + 22 L-valine + 30 L-isoleucine + 23 L-lysine + 23 L-proline + 10 L-histidine + 18 L-phenylalanine + 8 L-tyrosine in the cytoplasm. r_KLMA_70184_subunit_degradation, no gene assigned.
- 27 ATP + 27 H2O + KLMA 70185 sp -> 27 H+ + 27 ADP + 27 phosphate + L-glycine + L-serine + L-aspartate + L-asparagine + 2 L-threonine + L-cysteine + L-methionine + 2 L-leucine + 3 L-valine + 3 L-isoleucine + 2 L-phenylalanine + 3 L-tyrosine in the cytoplasm. r_KLMA_70185_SP_degradation, no gene assigned.
- 27 ATP + 27 H2O + KLMA 70191 sp -> 27 H+ + 27 ADP + 27 phosphate + L-glycine + 5 L-serine + 2 L-glutamine + 3 L-asparagine + L-methionine + 2 L-leucine + 2 L-lysine + 4 L-proline + L-phenylalanine in the cytoplasm. r_KLMA_70191_SP_degradation, no gene assigned.
- 27 ATP + 27 H2O + KLMA 70199 sp -> 27 H+ + 27 ADP + 27 phosphate + 2 L-serine + 2 L-aspartate + 3 L-alanine + 2 L-threonine + L-cysteine + L-tryptophan + L-methionine + 5 L-leucine + L-valine + L-isoleucine + L-histidine + L-tyrosine in the cytoplasm. r_KLMA_70199_SP_degradation, no gene assigned.
- 27 ATP + 27 H2O + KLMA 70202 sp -> 27 H+ + 27 ADP + 27 phosphate + 2 L-glycine + 3 L-serine + L-glutamine + 2 L-alanine + L-asparagine + L-arginine + 3 L-threonine + L-methionine + L-leucine + 3 L-valine + 2 L-isoleucine + L-phenylalanine in the cytoplasm. r_KLMA_70202_SP_degradation, no gene assigned.
- 27 ATP + 27 H2O + KLMA 70216 sp -> 27 H+ + 27 ADP + 27 phosphate + L-glycine + 2 L-serine + L-glutamate + 2 L-glutamine + L-aspartate + 3 L-alanine + L-methionine + L-leucine + L-valine + L-isoleucine + 2 L-proline + 4 L-phenylalanine + L-tyrosine in the cytoplasm. r_KLMA_70216_SP_degradation, no gene assigned.
- 27 ATP + 27 H2O + KLMA 70223 sp -> 27 H+ + 27 ADP + 27 phosphate + 3 L-glycine + L-aspartate + 2 L-alanine + L-threonine + L-cysteine + L-methionine + 4 L-leucine + 5 L-valine + L-isoleucine + L-lysine + L-phenylalanine in the cytoplasm. r_KLMA_70223_SP_degradation, no gene assigned.
- 28 ATP + 28 H2O + KLMA 70251 sp -> 28 H+ + 28 ADP + 28 phosphate + 2 L-glycine + 2 L-aspartate + L-alanine + 2 L-asparagine + L-threonine + L-methionine + 2 L-leucine + 2 L-valine + L-isoleucine + 4 L-lysine + 2 L-proline + 2 L-phenylalanine in the cytoplasm. r_KLMA_70251_SP_degradation, no gene assigned.
- 683 ATP + 683 H2O + KLMA 70261 subunit -> 683 H+ + 683 ADP + 683 phosphate + 38 L-glycine + 46 L-serine + 39 L-glutamate + 18 L-glutamine + 21 L-aspartate + 28 L-alanine + 28 L-asparagine + 23 L-arginine + 33 L-threonine + 8 L-cysteine + 15 L-tryptophan + 9 L-methionine + 42 L-leucine + 37 L-valine + 38 L-isoleucine + 23 L-lysine + 24 L-proline + 12 L-histidine + 24 L-phenylalanine + 21 L-tyrosine in the cytoplasm. r_KLMA_70261_subunit_degradation, no gene assigned.
- 27 ATP + 27 H2O + KLMA 70262 sp -> 27 H+ + 27 ADP + 27 phosphate + L-glycine + 3 L-serine + L-glutamate + L-aspartate + 3 L-asparagine + L-tryptophan + L-methionine + 2 L-leucine + L-valine + 2 L-isoleucine + L-lysine + 2 L-proline + L-histidine + L-tyrosine in the cytoplasm. r_KLMA_70262_SP_degradation, no gene assigned.
- 721 ATP + 721 H2O + KLMA 70286 subunit -> 721 H+ + 721 ADP + 721 phosphate + 48 L-glycine + 25 L-serine + 42 L-glutamate + 15 L-glutamine + 39 L-aspartate + 32 L-alanine + 22 L-asparagine + 19 L-arginine + 36 L-threonine + 3 L-cysteine + 12 L-tryptophan + 15 L-methionine + 49 L-leucine + 19 L-valine + 34 L-isoleucine + 41 L-lysine + 35 L-proline + 13 L-histidine + 29 L-phenylalanine + 28 L-tyrosine in the cytoplasm. r_KLMA_70286_subunit_degradation, no gene assigned.
- 27 ATP + 27 H2O + KLMA 70289 sp -> 27 H+ + 27 ADP + 27 phosphate + 2 L-glycine + L-serine + 2 L-glutamate + 2 L-alanine + 3 L-threonine + L-cysteine + L-tryptophan + L-methionine + 2 L-leucine + 2 L-valine + 2 L-isoleucine + L-phenylalanine + L-tyrosine in the cytoplasm. r_KLMA_70289_SP_degradation, no gene assigned.
- 27 ATP + 27 H2O + KLMA 70295 sp -> 27 H+ + 27 ADP + 27 phosphate + L-glycine + 2 L-serine + 3 L-glutamate + 6 L-glutamine + L-asparagine + L-methionine + 2 L-leucine + 2 L-lysine + L-proline + L-histidine + L-phenylalanine in the cytoplasm. r_KLMA_70295_SP_degradation, no gene assigned.
- 478 ATP + 478 H2O + KLMA 70307 subunit -> 478 H+ + 478 ADP + 478 phosphate + 15 L-glycine + 22 L-serine + 24 L-glutamate + 10 L-glutamine + 24 L-aspartate + 16 L-alanine + 10 L-asparagine + 24 L-arginine + 34 L-threonine + 3 L-cysteine + 11 L-tryptophan + 8 L-methionine + 36 L-leucine + 17 L-valine + 22 L-isoleucine + 38 L-lysine + 17 L-proline + 11 L-histidine + 16 L-phenylalanine + 11 L-tyrosine in the cytoplasm. r_KLMA_70307_subunit_degradation, no gene assigned.
- 27 ATP + 27 H2O + KLMA 70313 sp -> 27 H+ + 27 ADP + 27 phosphate + 3 L-glycine + L-serine + 3 L-alanine + 2 L-asparagine + L-threonine + L-methionine + L-leucine + 5 L-valine + 2 L-lysine + 2 L-proline in the cytoplasm. r_KLMA_70313_SP_degradation, no gene assigned.
- 612 ATP + 612 H2O + KLMA 70339 subunit -> 612 H+ + 612 ADP + 612 phosphate + 28 L-glycine + 34 L-serine + 37 L-glutamate + 14 L-glutamine + 32 L-aspartate + 17 L-alanine + 21 L-asparagine + 25 L-arginine + 23 L-threonine + 7 L-cysteine + 9 L-tryptophan + 9 L-methionine + 44 L-leucine + 37 L-valine + 28 L-isoleucine + 38 L-lysine + 18 L-proline + 14 L-histidine + 22 L-phenylalanine + 15 L-tyrosine in the cytoplasm. r_KLMA_70339_subunit_degradation, no gene assigned.
- 1264 ATP + 1264 H2O + KLMA 70359 subunit -> 1264 H+ + 1264 ADP + 1264 phosphate + 77 L-glycine + 49 L-serine + 64 L-glutamate + 33 L-glutamine + 51 L-aspartate + 84 L-alanine + 40 L-asparagine + 40 L-arginine + 57 L-threonine + 12 L-cysteine + 2 L-tryptophan + 19 L-methionine + 82 L-leucine + 78 L-valine + 78 L-isoleucine + 84 L-lysine + 50 L-proline + 21 L-histidine + 27 L-phenylalanine + 26 L-tyrosine in the cytoplasm. r_KLMA_70359_subunit_degradation, no gene assigned.
- 27 ATP + 27 H2O + KLMA 70377 sp -> 27 H+ + 27 ADP + 27 phosphate + 4 L-glycine + L-serine + L-glutamate + L-alanine + 2 L-asparagine + 3 L-arginine + 2 L-threonine + L-methionine + 2 L-leucine + 2 L-lysine + L-proline + L-phenylalanine in the cytoplasm. r_KLMA_70377_SP_degradation, no gene assigned.
- 733 ATP + 733 H2O + KLMA 70424 subunit -> 733 H+ + 733 ADP + 733 phosphate + 36 L-glycine + 47 L-serine + 24 L-glutamate + 20 L-glutamine + 24 L-aspartate + 42 L-alanine + 20 L-asparagine + 23 L-arginine + 32 L-threonine + 6 L-cysteine + 7 L-tryptophan + 12 L-methionine + 70 L-leucine + 42 L-valine + 32 L-isoleucine + 24 L-lysine + 18 L-proline + 20 L-histidine + 43 L-phenylalanine + 23 L-tyrosine in the cytoplasm. r_KLMA_70424_subunit_degradation, no gene assigned.
- 1212 ATP + 1212 H2O + KLMA 70426 subunit -> 1212 H+ + 1212 ADP + 1212 phosphate + 79 L-glycine + 68 L-serine + 46 L-glutamate + 38 L-glutamine + 42 L-aspartate + 97 L-alanine + 42 L-asparagine + 48 L-arginine + 53 L-threonine + 7 L-cysteine + 10 L-tryptophan + 13 L-methionine + 79 L-leucine + 76 L-valine + 47 L-isoleucine + 56 L-lysine + 40 L-proline + 21 L-histidine + 45 L-phenylalanine + 27 L-tyrosine in the cytoplasm. r_KLMA_70426_subunit_degradation, no gene assigned.
- 27 ATP + 27 H2O + KLMA 70427 sp -> 27 H+ + 27 ADP + 27 phosphate + 2 L-asparagine + 5 L-arginine + 2 L-threonine + L-methionine + 3 L-leucine + 3 L-valine + L-isoleucine + L-proline + 2 L-phenylalanine + L-tyrosine in the cytoplasm. r_KLMA_70427_SP_degradation, no gene assigned.
- 743 ATP + 743 H2O + KLMA 70429 subunit -> 743 H+ + 743 ADP + 743 phosphate + 37 L-glycine + 56 L-serine + 37 L-glutamate + 31 L-glutamine + 34 L-aspartate + 43 L-alanine + 21 L-asparagine + 22 L-arginine + 31 L-threonine + 8 L-cysteine + 12 L-tryptophan + 14 L-methionine + 45 L-leucine + 35 L-valine + 27 L-isoleucine + 42 L-lysine + 19 L-proline + 15 L-histidine + 26 L-phenylalanine + 18 L-tyrosine in the cytoplasm. r_KLMA_70429_subunit_degradation, no gene assigned.
- 686 ATP + 686 H2O + KLMA 70443 subunit -> 686 H+ + 686 ADP + 686 phosphate + 35 L-glycine + 26 L-serine + 29 L-glutamate + 14 L-glutamine + 36 L-aspartate + 44 L-alanine + 26 L-asparagine + 26 L-arginine + 35 L-threonine + 6 L-cysteine + 5 L-tryptophan + 14 L-methionine + 49 L-leucine + 41 L-valine + 30 L-isoleucine + 38 L-lysine + 22 L-proline + 13 L-histidine + 19 L-phenylalanine + 21 L-tyrosine in the cytoplasm. r_KLMA_70443_subunit_degradation, no gene assigned.
- 616 ATP + 616 H2O + KLMA 70444 subunit -> 616 H+ + 616 ADP + 616 phosphate + 37 L-glycine + 43 L-serine + 29 L-glutamate + 16 L-glutamine + 21 L-aspartate + 25 L-alanine + 25 L-asparagine + 20 L-arginine + 23 L-threonine + 6 L-cysteine + 6 L-tryptophan + 16 L-methionine + 53 L-leucine + 29 L-valine + 26 L-isoleucine + 27 L-lysine + 26 L-proline + 16 L-histidine + 14 L-phenylalanine + 17 L-tyrosine in the cytoplasm. r_KLMA_70444_subunit_degradation, no gene assigned.
- 585 ATP + 585 H2O + KLMA 70448 subunit -> 585 H+ + 585 ADP + 585 phosphate + 17 L-glycine + 35 L-serine + 30 L-glutamate + 16 L-glutamine + 27 L-aspartate + 22 L-alanine + 27 L-asparagine + 27 L-arginine + 21 L-threonine + 8 L-cysteine + 4 L-tryptophan + 17 L-methionine + 38 L-leucine + 30 L-valine + 28 L-isoleucine + 45 L-lysine + 19 L-proline + 4 L-histidine + 19 L-phenylalanine + 17 L-tyrosine in the cytoplasm. r_KLMA_70448_subunit_degradation, no gene assigned.
- 26 ATP + 26 H2O + KLMA 70456 sp -> 26 H+ + 26 ADP + 26 phosphate + L-serine + 3 L-alanine + L-asparagine + L-threonine + L-cysteine + L-tryptophan + L-methionine + 3 L-leucine + 2 L-valine + 2 L-lysine + 4 L-phenylalanine in the cytoplasm. r_KLMA_70456_SP_degradation, no gene assigned.
- 27 ATP + 27 H2O + KLMA 70459 sp -> 27 H+ + 27 ADP + 27 phosphate + 2 L-serine + 3 L-glutamate + 2 L-aspartate + L-arginine + 2 L-threonine + 2 L-methionine + L-leucine + L-valine + 2 L-isoleucine + 4 L-lysine + L-proline in the cytoplasm. r_KLMA_70459_SP_degradation, no gene assigned.
- 27 ATP + 27 H2O + KLMA 80005 sp -> 27 H+ + 27 ADP + 27 phosphate + 3 L-glycine + L-serine + L-aspartate + 3 L-alanine + L-arginine + L-cysteine + L-tryptophan + L-methionine + 2 L-leucine + 2 L-valine + L-isoleucine + 2 L-lysine + L-proline + L-phenylalanine in the cytoplasm. r_KLMA_80005_SP_degradation, no gene assigned.
- 27 ATP + 27 H2O + KLMA 80015 sp -> 27 H+ + 27 ADP + 27 phosphate + L-glycine + L-serine + L-glutamate + 2 L-aspartate + L-asparagine + 2 L-arginine + 2 L-threonine + L-methionine + 4 L-leucine + 2 L-valine + 2 L-lysine + L-histidine + L-phenylalanine in the cytoplasm. r_KLMA_80015_SP_degradation, no gene assigned.
- 627 ATP + 627 H2O + KLMA 80028 subunit -> 627 H+ + 627 ADP + 627 phosphate + 39 L-glycine + 35 L-serine + 36 L-glutamate + 23 L-glutamine + 16 L-aspartate + 46 L-alanine + 27 L-asparagine + 16 L-arginine + 23 L-threonine + 4 L-cysteine + 2 L-tryptophan + 12 L-methionine + 45 L-leucine + 36 L-valine + 31 L-isoleucine + 34 L-lysine + 20 L-proline + 14 L-histidine + 19 L-phenylalanine + 6 L-tyrosine in the cytoplasm. r_KLMA_80028_subunit_degradation, no gene assigned.
- 27 ATP + 27 H2O + KLMA 80037 sp -> 27 H+ + 27 ADP + 27 phosphate + L-glycine + 4 L-serine + 3 L-alanine + 2 L-asparagine + L-arginine + 2 L-threonine + L-methionine + L-valine + 5 L-lysine + L-proline in the cytoplasm. r_KLMA_80037_SP_degradation, no gene assigned.
- 27 ATP + 27 H2O + KLMA 80045 sp -> 27 H+ + 27 ADP + 27 phosphate + 2 L-glycine + L-asparagine + L-arginine + 2 L-tryptophan + L-methionine + 7 L-leucine + 2 L-valine + L-isoleucine + L-lysine + 2 L-phenylalanine + L-tyrosine in the cytoplasm. r_KLMA_80045_SP_degradation, no gene assigned.
- 27 ATP + 27 H2O + KLMA 80049 sp -> 27 H+ + 27 ADP + 27 phosphate + L-serine + 2 L-glutamate + 2 L-aspartate + L-alanine + 2 L-arginine + L-methionine + 2 L-leucine + 2 L-valine + L-isoleucine + 3 L-lysine + 2 L-proline + L-histidine + L-phenylalanine in the cytoplasm. r_KLMA_80049_SP_degradation, no gene assigned.
- 27 ATP + 27 H2O + KLMA 80062 sp -> 27 H+ + 27 ADP + 27 phosphate + L-glycine + 3 L-serine + 7 L-arginine + 6 L-threonine + L-methionine + L-leucine + 2 L-isoleucine in the cytoplasm. r_KLMA_80062_SP_degradation, no gene assigned.
- 27 ATP + 27 H2O + KLMA 80063 sp -> 27 H+ + 27 ADP + 27 phosphate + 2 L-glycine + 2 L-aspartate + L-alanine + 2 L-asparagine + L-threonine + L-methionine + 2 L-leucine + 2 L-valine + L-isoleucine + 4 L-lysine + 2 L-proline + L-phenylalanine in the cytoplasm. r_KLMA_80063_SP_degradation, no gene assigned.
- 27 ATP + 27 H2O + KLMA 80064 sp -> 27 H+ + 27 ADP + 27 phosphate + L-glycine + 2 L-serine + L-alanine + 4 L-arginine + L-threonine + 2 L-methionine + 2 L-leucine + 3 L-valine + 2 L-isoleucine + L-phenylalanine + 2 L-tyrosine in the cytoplasm. r_KLMA_80064_SP_degradation, no gene assigned.
- 27 ATP + 27 H2O + KLMA 80071 sp -> 27 H+ + 27 ADP + 27 phosphate + L-glycine + L-glutamine + 2 L-aspartate + 2 L-asparagine + L-arginine + 2 L-threonine + L-methionine + L-valine + L-isoleucine + 2 L-proline + 3 L-histidine + 2 L-phenylalanine + 2 L-tyrosine in the cytoplasm. r_KLMA_80071_SP_degradation, no gene assigned.
- 27 ATP + 27 H2O + KLMA 80074 sp -> 27 H+ + 27 ADP + 27 phosphate + 8 L-serine + 4 L-glutamate + L-aspartate + L-alanine + L-arginine + L-methionine + L-leucine + 2 L-valine + L-lysine + L-phenylalanine in the cytoplasm. r_KLMA_80074_SP_degradation, no gene assigned.
- 27 ATP + 27 H2O + KLMA 80106 sp -> 27 H+ + 27 ADP + 27 phosphate + 4 L-glycine + 2 L-glutamine + L-aspartate + L-arginine + 3 L-threonine + L-cysteine + L-methionine + 2 L-leucine + L-valine + L-isoleucine + L-lysine + L-proline + L-histidine + L-phenylalanine in the cytoplasm. r_KLMA_80106_SP_degradation, no gene assigned.
- 27 ATP + 27 H2O + KLMA 80122 sp -> 27 H+ + 27 ADP + 27 phosphate + 3 L-glycine + L-serine + L-glutamine + L-aspartate + L-cysteine + L-methionine + 4 L-leucine + 2 L-valine + 2 L-isoleucine + L-proline + 3 L-phenylalanine + L-tyrosine in the cytoplasm. r_KLMA_80122_SP_degradation, no gene assigned.
- 27 ATP + 27 H2O + KLMA 80123 sp -> 27 H+ + 27 ADP + 27 phosphate + L-glycine + 2 L-serine + 2 L-glutamate + 4 L-alanine + 2 L-asparagine + 3 L-arginine + L-threonine + 2 L-methionine + L-leucine + 2 L-valine + L-tyrosine in the cytoplasm. r_KLMA_80123_SP_degradation, no gene assigned.
- 479 ATP + 479 H2O + KLMA 80130 subunit -> 479 H+ + 479 ADP + 479 phosphate + 31 L-glycine + 21 L-serine + 25 L-glutamate + 14 L-glutamine + 21 L-aspartate + 34 L-alanine + 14 L-asparagine + 19 L-arginine + 24 L-threonine + 4 L-cysteine + L-tryptophan + 5 L-methionine + 34 L-leucine + 33 L-valine + 24 L-isoleucine + 25 L-lysine + 16 L-proline + 5 L-histidine + 9 L-phenylalanine + 11 L-tyrosine in the cytoplasm. r_KLMA_80130_subunit_degradation, no gene assigned.
- 469 ATP + 469 H2O + KLMA 80139 subunit -> 469 H+ + 469 ADP + 469 phosphate + 32 L-glycine + 26 L-serine + 22 L-glutamate + 9 L-glutamine + 18 L-aspartate + 31 L-alanine + 22 L-asparagine + 13 L-arginine + 20 L-threonine + L-cysteine + 2 L-tryptophan + 9 L-methionine + 29 L-leucine + 31 L-valine + 27 L-isoleucine + 29 L-lysine + 13 L-proline + 7 L-histidine + 13 L-phenylalanine + 8 L-tyrosine in the cytoplasm. r_KLMA_80139_subunit_degradation, no gene assigned.
- 35 ATP + 35 H2O + KLMA 80151 sp -> 35 H+ + 35 ADP + 35 phosphate + L-glycine + 3 L-serine + L-glutamate + L-alanine + L-arginine + L-threonine + 2 L-methionine + 9 L-leucine + 2 L-valine + L-isoleucine + L-lysine + 4 L-phenylalanine in the cytoplasm. r_KLMA_80151_SP_degradation, no gene assigned.
- 195 ATP + 195 H2O + KLMA 80159 subunit -> 195 H+ + 195 ADP + 195 phosphate + 10 L-glycine + 14 L-serine + 8 L-glutamate + 10 L-glutamine + 6 L-aspartate + 18 L-alanine + 3 L-asparagine + 9 L-arginine + 5 L-threonine + 6 L-tryptophan + 3 L-methionine + 12 L-leucine + 10 L-valine + 8 L-isoleucine + 12 L-lysine + 9 L-proline + L-histidine + 2 L-phenylalanine + 5 L-tyrosine in the cytoplasm. r_KLMA_80159_subunit_degradation, no gene assigned.
- 27 ATP + 27 H2O + KLMA 80185 sp -> 27 H+ + 27 ADP + 27 phosphate + 4 L-serine + 6 L-alanine + L-arginine + 2 L-threonine + L-methionine + 3 L-leucine + 2 L-valine + L-isoleucine + L-tyrosine in the cytoplasm. r_KLMA_80185_SP_degradation, no gene assigned.
- 27 ATP + 27 H2O + KLMA 80197 sp -> 27 H+ + 27 ADP + 27 phosphate + 3 L-serine + 4 L-glutamate + 2 L-glutamine + L-aspartate + L-alanine + L-asparagine + L-tryptophan + 2 L-methionine + 2 L-isoleucine + 2 L-proline + L-phenylalanine + L-tyrosine in the cytoplasm. r_KLMA_80197_SP_degradation, no gene assigned.
- 27 ATP + 27 H2O + KLMA 80204 sp -> 27 H+ + 27 ADP + 27 phosphate + L-glycine + 2 L-serine + L-glutamate + 2 L-alanine + L-cysteine + L-tryptophan + L-methionine + 3 L-leucine + 2 L-valine + 3 L-isoleucine + L-lysine + 3 L-phenylalanine in the cytoplasm. r_KLMA_80204_SP_degradation, no gene assigned.
- 353 ATP + 353 H2O + KLMA 80221 subunit -> 353 H+ + 353 ADP + 353 phosphate + 20 L-glycine + 21 L-serine + 14 L-glutamate + 11 L-glutamine + 18 L-aspartate + 20 L-alanine + 9 L-asparagine + 13 L-arginine + 9 L-threonine + 5 L-cysteine + L-tryptophan + 4 L-methionine + 25 L-leucine + 29 L-valine + 16 L-isoleucine + 19 L-lysine + 13 L-proline + 7 L-histidine + 12 L-phenylalanine + 7 L-tyrosine in the cytoplasm. r_KLMA_80221_subunit_degradation, no gene assigned.
- 27 ATP + 27 H2O + KLMA 80225 sp -> 27 H+ + 27 ADP + 27 phosphate + 2 L-glycine + 2 L-aspartate + L-alanine + 2 L-asparagine + L-threonine + L-methionine + 2 L-leucine + 2 L-valine + L-isoleucine + 4 L-lysine + 2 L-proline + L-phenylalanine in the cytoplasm. r_KLMA_80225_SP_degradation, no gene assigned.
- 27 ATP + 27 H2O + KLMA 80229 sp -> 27 H+ + 27 ADP + 27 phosphate + L-glycine + 4 L-serine + L-glutamate + 2 L-glutamine + 2 L-alanine + L-asparagine + 2 L-threonine + L-methionine + 2 L-leucine + 2 L-valine + 2 L-lysine + L-phenylalanine in the cytoplasm. r_KLMA_80229_SP_degradation, no gene assigned.
- 941 ATP + 941 H2O + KLMA 80233 subunit -> 941 H+ + 941 ADP + 941 phosphate + 48 L-glycine + 75 L-serine + 26 L-glutamate + 17 L-glutamine + 31 L-aspartate + 40 L-alanine + 41 L-asparagine + 25 L-arginine + 37 L-threonine + 5 L-cysteine + 5 L-tryptophan + 21 L-methionine + 77 L-leucine + 45 L-valine + 57 L-isoleucine + 45 L-lysine + 36 L-proline + 10 L-histidine + 57 L-phenylalanine + 27 L-tyrosine in the cytoplasm. r_KLMA_80233_subunit_degradation, no gene assigned.
- 27 ATP + 27 H2O + KLMA 80276 sp -> 27 H+ + 27 ADP + 27 phosphate + 2 L-glycine + 2 L-serine + L-glutamate + 2 L-alanine + L-asparagine + L-arginine + 3 L-threonine + L-methionine + 2 L-leucine + L-isoleucine + 2 L-proline + L-histidine + L-phenylalanine + L-tyrosine in the cytoplasm. r_KLMA_80276_SP_degradation, no gene assigned.
- 27 ATP + 27 H2O + KLMA 80292 sp -> 27 H+ + 27 ADP + 27 phosphate + L-serine + L-glutamate + L-glutamine + L-alanine + L-arginine + L-threonine + L-methionine + L-leucine + L-valine + L-isoleucine + 10 L-lysine + L-phenylalanine in the cytoplasm. r_KLMA_80292_SP_degradation, no gene assigned.
- 291 ATP + 291 H2O + KLMA 80296 subunit -> 291 H+ + 291 ADP + 291 phosphate + 15 L-glycine + 12 L-serine + 21 L-glutamate + 7 L-glutamine + 13 L-aspartate + 12 L-alanine + 11 L-asparagine + 13 L-arginine + 14 L-threonine + 3 L-cysteine + 2 L-tryptophan + 8 L-methionine + 25 L-leucine + 15 L-valine + 14 L-isoleucine + 15 L-lysine + 12 L-proline + L-histidine + 8 L-phenylalanine + 4 L-tyrosine in the cytoplasm. r_KLMA_80296_subunit_degradation, no gene assigned.
- 27 ATP + 27 H2O + KLMA 80322 sp -> 27 H+ + 27 ADP + 27 phosphate + 2 L-serine + L-glutamate + 3 L-glutamine + L-arginine + L-methionine + 2 L-leucine + 3 L-isoleucine + 3 L-lysine + 3 L-proline + L-histidine + L-phenylalanine in the cytoplasm. r_KLMA_80322_SP_degradation, no gene assigned.
- 716 ATP + 716 H2O + KLMA 80336 subunit -> 716 H+ + 716 ADP + 716 phosphate + 29 L-glycine + 52 L-serine + 38 L-glutamate + 23 L-glutamine + 36 L-aspartate + 24 L-alanine + 30 L-asparagine + 24 L-arginine + 25 L-threonine + 11 L-cysteine + 9 L-tryptophan + 15 L-methionine + 57 L-leucine + 31 L-valine + 32 L-isoleucine + 40 L-lysine + 22 L-proline + 13 L-histidine + 17 L-phenylalanine + 24 L-tyrosine in the cytoplasm. r_KLMA_80336_subunit_degradation, no gene assigned.
- 700 ATP + 700 H2O + KLMA 80375 subunit -> 700 H+ + 700 ADP + 700 phosphate + 21 L-glycine + 38 L-serine + 32 L-glutamate + 21 L-glutamine + 38 L-aspartate + 20 L-alanine + 44 L-asparagine + 22 L-arginine + 28 L-threonine + 6 L-cysteine + 3 L-tryptophan + 10 L-methionine + 71 L-leucine + 25 L-valine + 36 L-isoleucine + 46 L-lysine + 23 L-proline + 13 L-histidine + 21 L-phenylalanine + 22 L-tyrosine in the cytoplasm. r_KLMA_80375_subunit_degradation, no gene assigned.
- 27 ATP + 27 H2O + KLMA 80379 sp -> 27 H+ + 27 ADP + 27 phosphate + L-serine + 3 L-glutamate + 2 L-glutamine + 3 L-aspartate + 2 L-alanine + L-asparagine + L-arginine + L-threonine + L-methionine + 3 L-valine + L-lysine + 2 L-proline in the cytoplasm. r_KLMA_80379_SP_degradation, no gene assigned.
- 549 ATP + 549 H2O + KLMA 80395 subunit -> 549 H+ + 549 ADP + 549 phosphate + 37 L-glycine + 20 L-serine + 26 L-glutamate + 17 L-glutamine + 22 L-aspartate + 32 L-alanine + 25 L-asparagine + 15 L-arginine + 19 L-threonine + 5 L-cysteine + L-tryptophan + 4 L-methionine + 43 L-leucine + 31 L-valine + 33 L-isoleucine + 37 L-lysine + 17 L-proline + 10 L-histidine + 18 L-phenylalanine + 12 L-tyrosine in the cytoplasm. r_KLMA_80395_subunit_degradation, no gene assigned.
- 330 ATP + 330 H2O + KLMA 80408 subunit -> 330 H+ + 330 ADP + 330 phosphate + 12 L-glycine + 12 L-serine + 13 L-glutamate + 14 L-glutamine + 13 L-aspartate + 17 L-alanine + 12 L-asparagine + 18 L-arginine + 12 L-threonine + 14 L-cysteine + 4 L-tryptophan + 10 L-methionine + 24 L-leucine + 8 L-valine + 17 L-isoleucine + 20 L-lysine + 15 L-proline + 3 L-histidine + 5 L-phenylalanine + 12 L-tyrosine in the cytoplasm. r_KLMA_80408_subunit_degradation, no gene assigned.
- 27 ATP + 27 H2O + KLMA 80415 sp -> 27 H+ + 27 ADP + 27 phosphate + L-glycine + L-serine + L-glutamate + 2 L-aspartate + L-alanine + L-asparagine + L-arginine + L-tryptophan + L-methionine + 2 L-leucine + 4 L-valine + L-isoleucine + 2 L-lysine + L-phenylalanine + L-tyrosine in the cytoplasm. r_KLMA_80415_SP_degradation, no gene assigned.
- 27 ATP + 27 H2O + KLMA 90002 sp -> 27 H+ + 27 ADP + 27 phosphate + L-glycine + L-serine + L-aspartate + 2 L-asparagine + L-threonine + 3 L-methionine + 2 L-leucine + L-valine + 2 L-isoleucine + 2 L-proline + 2 L-phenylalanine + 3 L-tyrosine in the cytoplasm. r_KLMA_90002_SP_degradation, no gene assigned.
- 27 ATP + 27 H2O + KLMA 90003 sp -> 27 H+ + 27 ADP + 27 phosphate + 4 L-serine + L-aspartate + 3 L-asparagine + L-arginine + 2 L-methionine + 2 L-leucine + L-valine + 2 L-isoleucine + L-lysine + L-proline + L-phenylalanine + 2 L-tyrosine in the cytoplasm. r_KLMA_90003_SP_degradation, no gene assigned.
- 27 ATP + 27 H2O + KLMA 90009 sp -> 27 H+ + 27 ADP + 27 phosphate + L-glycine + 2 L-glutamine + L-alanine + L-asparagine + L-threonine + L-methionine + 4 L-leucine + 3 L-valine + 2 L-proline + 3 L-phenylalanine + 2 L-tyrosine in the cytoplasm. r_KLMA_90009_SP_degradation, no gene assigned.
- 27 ATP + 27 H2O + KLMA 90010 sp -> 27 H+ + 27 ADP + 27 phosphate + L-glycine + L-serine + L-glutamate + L-glutamine + L-aspartate + L-asparagine + L-arginine + L-threonine + 2 L-methionine + 4 L-leucine + L-valine + 2 L-isoleucine + L-proline + 3 L-phenylalanine in the cytoplasm. r_KLMA_90010_SP_degradation, no gene assigned.
- 27 ATP + 27 H2O + KLMA 90011 sp -> 27 H+ + 27 ADP + 27 phosphate + 2 L-serine + L-glutamate + 2 L-glutamine + L-alanine + L-arginine + L-threonine + L-methionine + 2 L-leucine + L-valine + L-lysine + 3 L-proline + 3 L-histidine + 2 L-phenylalanine in the cytoplasm. r_KLMA_90011_SP_degradation, no gene assigned.
- 27 ATP + 27 H2O + KLMA 90012 sp -> 27 H+ + 27 ADP + 27 phosphate + 4 L-glycine + L-serine + L-glutamine + 3 L-alanine + L-threonine + L-methionine + 4 L-leucine + L-valine + 3 L-isoleucine + L-lysine + L-tyrosine in the cytoplasm. r_KLMA_90012_SP_degradation, no gene assigned.
- KLMA_20093_folding + KLMA_30417_folding -> sec_SRC_complex in the endoplasmic reticulum membrane. sec_SRC_complex_formation, no gene assigned.
- KLMA_60158_folding + KLMA_80067_folding + KLMA_10618_folding + KLMA_70049_folding -> sec_SPC_complex in the endoplasmic reticulum membrane. sec_SPC_complex_formation, no gene assigned.
- KLMA_50145_folding + KLMA_30483_folding -> sec_Get1_Get2_complex in the endoplasmic reticulum membrane. sec_Get1_Get2_complex_formation, no gene assigned.
- KLMA_60296_folding -> sec_Bst1p_complex in the endoplasmic reticulum membrane. sec_Bst1p_complex_formation, no gene assigned.
- KLMA_10094_folding -> sec_Per1p_complex in the endoplasmic reticulum membrane. sec_Per1p_complex_formation, no gene assigned.
- KLMA_20657_folding + KLMA_30233_folding + KLMA_40486_folding + KLMA_40257_folding -> sec_Pmt2p_Pmt5p_Pmt1p_Pmt6p_Pmt4p_Pmt3p_complex in the endoplasmic reticulum membrane. sec_Pmt2p_Pmt5p_Pmt1p_Pmt6p_Pmt4p_Pmt3p_complex_formation, no gene assigned.
- KLMA_20048_folding -> sec_Cwh41p_complex in the endoplasmic reticulum membrane. sec_Cwh41p_complex_formation, no gene assigned.
- PDI-ox + KLMA_10049_Kar2ATPcplx -> PDI + KLMA_10049_DSB in the endoplasmic reticulum. KLMA_10049_DSB_PDI_II_PDI1_ERV2_Ero1p_complex Formation of folding complex with Kar2ATP and disulfide bond formation, no gene assigned.
- KLMA_10049_DSB_M9_misf_G3 -> KLMA_10049_DSB_M9_misf_G4 in the endoplasmic reticulum. KLMA 10049 DSB M9 GPImisfoldII, no gene assigned.
- KLMA_10049_DSB_M9_misf_G4 -> KLMA_10049_DSB_M9_misf_G5 in the endoplasmic reticulum. KLMA_10049_DSB_M9_Survaliancecplx formation of misfoled protein_Yos9p_Hrd3p_Hrd1p_Usa1p_Der1p, no gene assigned.
- KLMA 10049 misfolding -> KLMA 10049 subunit in the cytoplasm. KLMA_10049_degradation_misfolding_c, no gene assigned.
- 647 ATP + 647 H2O + KLMA 10049 subunit -> 647 H+ + 647 ADP + 647 phosphate + 24 L-glycine + 14 L-serine + 61 L-glutamate + 18 L-glutamine + 39 L-aspartate + 46 L-alanine + 19 L-asparagine + 11 L-arginine + 16 L-threonine + 6 L-cysteine + 4 L-tryptophan + 4 L-methionine + 37 L-leucine + 35 L-valine + 27 L-isoleucine + 44 L-lysine + 31 L-proline + 12 L-histidine + 26 L-phenylalanine + 25 L-tyrosine in the cytoplasm. r_KLMA_10049_subunit_degradation, no gene assigned.
- GDP-alpha-D-mannose[Golgi] + KLMA 10049 DSB M8[Golgi] -> GDP[Golgi] + KLMA 10049 DSB M8 GNG G1[Golgi] in the Golgi. KLMA 10049 DSB M8 GLNG Golgi N linked glycosylation I sec Och1p complex, no gene assigned.
- GDP-alpha-D-mannose[Golgi] + KLMA 10049 DSB M8 GNG G1[Golgi] -> GDP[Golgi] + KLMA 10049 DSB M8 GNG G2[Golgi] in the Golgi. KLMA 10049 DSB M8 GLNG Golgi N linked glycosylation II sec MPOLI complex, no gene assigned.
- 7.8 GDP-alpha-D-mannose[Golgi] + KLMA 10049 DSB M8 GNG G2[Golgi] -> 7.8 GDP[Golgi] + KLMA 10049 DSB M8 GNG G3[Golgi] in the Golgi. KLMA 10049 DSB M8 GLNG Golgi N linked glycosylation III sec MPoLII complex, no gene assigned.
- GDP-alpha-D-mannose[Golgi] + KLMA 10049 DSB M8 GNG G3[Golgi] -> GDP[Golgi] + KLMA 10049 DSB M8 GNG G4[Golgi] in the Golgi. KLMA 10049 DSB M8 GLNG Golgi N linked glycosylation II sec Mnn1p Mnn2p Mnn5p complex, no gene assigned.
- KLMA 10049 DSB M8 GNG G4[Golgi] -> KLMA 10049 DSB M8 GNG G4 mature[Golgi] in the Golgi. KLMA_10049_DSB_M8_GNG_G4 Mature, no gene assigned.
- KLMA_10049_mature -> KLMA_10049_folding in the endoplasmic reticulum. KLMA_10049_DSB_M8_GNG_G4_mature_GLER3_final demand, no gene assigned.
- KLMA_10049_folding -> sec_Pdi1p_complex in the endoplasmic reticulum. sec_Pdi1p_complex_formation, no gene assigned.
- KLMA_10049_folding + KLMA_40481_folding -> sec_Mnl1p_Pdi1p_complex in the endoplasmic reticulum. sec_Mnl1p_Pdi1p_complex_formation, no gene assigned.
- KLMA_10094_misf -> KLMA_10094_misf_G1 in the endoplasmic reticulum. KLMA_10094_ERAD2B, no gene assigned.
- KLMA_10094_misf_G1 -> KLMA_10094_misf_G2 in the endoplasmic reticulum. KLMA_10094_ER no real function3, no gene assigned.
- KLMA_10094_misf_G2 -> KLMA_10094_misf_G3 in the endoplasmic reticulum. KLMA_10094_ER no real function4, no gene assigned.
- KLMA_10094_misf_G3 -> KLMA_10094_misf_G4 in the endoplasmic reticulum. KLMA 10094 GPImisfoldII, no gene assigned.
- KLMA_10094_misf_G4 -> KLMA_10094_misf_G5 in the endoplasmic reticulum. KLMA 10094 sec Cue1p Ubc6p Ubc7p Hrd1p Hrd3p Der1p complex, no gene assigned.
- KLMA_10094_misf_G4 -> KLMA_10094_misf_G5 in the endoplasmic reticulum. KLMA_10094_ERADM2_sec_Cue1p_Ubc6p_Ubc7p_Doa10p_complex, no gene assigned.
- KLMA 10094 misf G6 -> KLMA 10094 misfolding in the cytoplasm. KLMA 10094 ERAD sec Dsk2p Rad23p Uba1p complex, no gene assigned.
- KLMA 10094 misfolding -> KLMA 10094 subunit in the cytoplasm. KLMA_10094_degradation_misfolding_c, no gene assigned.
- 419 ATP + 419 H2O + KLMA 10094 subunit -> 419 H+ + 419 ADP + 419 phosphate + 14 L-glycine + 20 L-serine + 10 L-glutamate + 11 L-glutamine + 22 L-aspartate + 17 L-alanine + 12 L-asparagine + 15 L-arginine + 14 L-threonine + 10 L-cysteine + 5 L-tryptophan + 8 L-methionine + 40 L-leucine + 20 L-valine + 22 L-isoleucine + 15 L-lysine + 9 L-proline + 13 L-histidine + 32 L-phenylalanine + 15 L-tyrosine in the cytoplasm. r_KLMA_10094_subunit_degradation, no gene assigned.
- KLMA_10094_misf -> KLMA_10094_misf2 in the endoplasmic reticulum. KLMA_10094_cycle_accumulation, no gene assigned.
- KLMA_10094[Golgi] -> KLMA 10094 mature[Golgi] in the Golgi. KLMA_10094 Mature, no gene assigned.
- KLMA_10371_misf -> KLMA_10371_misf_G1 in the endoplasmic reticulum. KLMA_10371_ERAD2B, no gene assigned.
- KLMA_10371_misf_G1 -> KLMA_10371_misf_G2 in the endoplasmic reticulum. KLMA_10371_ER no real function3, no gene assigned.
- KLMA_10371_misf_G2 -> KLMA_10371_misf_G3 in the endoplasmic reticulum. KLMA_10371_ER no real function4, no gene assigned.
- KLMA_10371_misf_G3 -> KLMA_10371_misf_G4 in the endoplasmic reticulum. KLMA 10371 GPImisfoldII, no gene assigned.
- KLMA_10371_misf_G4 -> KLMA_10371_misf_G5 in the endoplasmic reticulum. KLMA_10371_Survaliancecplx formation of misfoled protein_Yos9p_Hrd3p_Hrd1p_Usa1p_Der1p, no gene assigned.
- KLMA 10371 misf G6 -> KLMA 10371 misfolding in the cytoplasm. KLMA 10371 ERAD sec Dsk2p Rad23p Uba1p complex, no gene assigned.
- KLMA 10371 misfolding -> KLMA 10371 subunit in the cytoplasm. KLMA_10371_degradation_misfolding_c, no gene assigned.
- 504 ATP + 504 H2O + KLMA 10371 subunit -> 504 H+ + 504 ADP + 504 phosphate + 17 L-glycine + 35 L-serine + 22 L-glutamate + 16 L-glutamine + 19 L-aspartate + 21 L-alanine + 16 L-asparagine + 16 L-arginine + 16 L-threonine + 2 L-cysteine + 3 L-tryptophan + 6 L-methionine + 38 L-leucine + 30 L-valine + 24 L-isoleucine + 32 L-lysine + 21 L-proline + 13 L-histidine + 21 L-phenylalanine + 21 L-tyrosine in the cytoplasm. r_KLMA_10371_subunit_degradation, no gene assigned.
- KLMA_10371_misf -> KLMA_10371_misf2 in the endoplasmic reticulum. KLMA_10371_cycle_accumulation, no gene assigned.
- KLMA_10371[Golgi] -> KLMA 10371 mature[Golgi] in the Golgi. KLMA_10371 Mature, no gene assigned.
- KLMA 10371 mature[Golgi] -> KLMA 10371 folding[Golgi] in the Golgi. KLMA 10371 mature transportFromGolgiToOthercompartment, no gene assigned.
- KLMA_10441_misf -> KLMA_10441_misf_G1 in the endoplasmic reticulum. KLMA_10441_ERAD2B, no gene assigned.
- KLMA_10441_misf_G1 -> KLMA_10441_misf_G2 in the endoplasmic reticulum. KLMA_10441_ER no real function3, no gene assigned.
- KLMA_10441_misf_G2 -> KLMA_10441_misf_G3 in the endoplasmic reticulum. KLMA_10441_ER no real function4, no gene assigned.
- KLMA_10441_misf_G3 -> KLMA_10441_misf_G4 in the endoplasmic reticulum. KLMA 10441 GPImisfoldII, no gene assigned.
- KLMA_10441_misf_G4 -> KLMA_10441_misf_G5 in the endoplasmic reticulum. KLMA_10441_Survaliancecplx formation of misfoled protein_Yos9p_Hrd3p_Hrd1p_Usa1p_Der1p, no gene assigned.
- KLMA 10441 misf G6 -> KLMA 10441 misfolding in the cytoplasm. KLMA 10441 ERAD sec Dsk2p Rad23p Uba1p complex, no gene assigned.
- KLMA 10441 misfolding -> KLMA 10441 subunit in the cytoplasm. KLMA_10441_degradation_misfolding_c, no gene assigned.
- 209 ATP + 209 H2O + KLMA 10441 subunit -> 209 H+ + 209 ADP + 209 phosphate + 6 L-glycine + 6 L-serine + 7 L-glutamate + 9 L-glutamine + 5 L-aspartate + 8 L-alanine + 3 L-asparagine + 7 L-arginine + 7 L-threonine + 2 L-cysteine + 4 L-tryptophan + 5 L-methionine + 21 L-leucine + 10 L-valine + 12 L-isoleucine + 11 L-lysine + 7 L-proline + 3 L-histidine + 18 L-phenylalanine + 11 L-tyrosine in the cytoplasm. r_KLMA_10441_subunit_degradation, no gene assigned.
- KLMA_10441_misf -> KLMA_10441_misf2 in the endoplasmic reticulum. KLMA_10441_cycle_accumulation, no gene assigned.
- KLMA_10441[Golgi] -> KLMA 10441 mature[Golgi] in the Golgi. KLMA_10441 Mature, no gene assigned.
- KLMA_10448_misf -> KLMA_10448_misf_G1 in the endoplasmic reticulum. KLMA_10448_ERAD2B, no gene assigned.
- KLMA_10448_misf_G1 -> KLMA_10448_misf_G2 in the endoplasmic reticulum. KLMA_10448_ER no real function3, no gene assigned.
- KLMA_10448_misf_G2 -> KLMA_10448_misf_G3 in the endoplasmic reticulum. KLMA_10448_ER no real function4, no gene assigned.
- KLMA_10448_misf_G3 -> KLMA_10448_misf_G4 in the endoplasmic reticulum. KLMA 10448 GPImisfoldII, no gene assigned.
- KLMA_10448_misf_G4 -> KLMA_10448_misf_G5 in the endoplasmic reticulum. KLMA_10448_Survaliancecplx formation of misfoled protein_Yos9p_Hrd3p_Hrd1p_Usa1p_Der1p, no gene assigned.
- KLMA 10448 misf G6 -> KLMA 10448 misfolding in the cytoplasm. KLMA 10448 ERAD sec Dsk2p Rad23p Uba1p complex, no gene assigned.
- KLMA 10448 misfolding -> KLMA 10448 subunit in the cytoplasm. KLMA_10448_degradation_misfolding_c, no gene assigned.
- 252 ATP + 252 H2O + KLMA 10448 subunit -> 252 H+ + 252 ADP + 252 phosphate + 13 L-glycine + 20 L-serine + 12 L-glutamate + 12 L-glutamine + 10 L-aspartate + 10 L-alanine + 7 L-asparagine + 12 L-arginine + 9 L-threonine + 3 L-cysteine + 3 L-tryptophan + 6 L-methionine + 14 L-leucine + 17 L-valine + 11 L-isoleucine + 14 L-lysine + 2 L-proline + 4 L-histidine + 9 L-phenylalanine + 7 L-tyrosine in the cytoplasm. r_KLMA_10448_subunit_degradation, no gene assigned.
- KLMA_10448_misf -> KLMA_10448_misf2 in the endoplasmic reticulum. KLMA_10448_cycle_accumulation, no gene assigned.
- KLMA_10448[Golgi] -> KLMA 10448 mature[Golgi] in the Golgi. KLMA_10448 Mature, no gene assigned.
- KLMA_10478_M9_misf -> KLMA_10478_M9_misf_G1 in the endoplasmic reticulum. KLMA 10478 M9 ERAD2B, no gene assigned.
- KLMA_10478_M9_misf_G3 -> KLMA_10478_M9_misf_G4 in the endoplasmic reticulum. KLMA 10478 M9 GPImisfoldII, no gene assigned.
- KLMA_10478_M9_misf_G4 -> KLMA_10478_M9_misf_G5 in the endoplasmic reticulum. KLMA 10478 M9 sec Cue1p Ubc6p Ubc7p Hrd1p Hrd3p Der1p complex, no gene assigned.
- KLMA_10478_M9_misf_G4 -> KLMA_10478_M9_misf_G5 in the endoplasmic reticulum. KLMA 10478 M9 ERADM2 sec Cue1p Ubc6p Ubc7p Doa10p complex, no gene assigned.
- KLMA 10478 misfolding -> KLMA 10478 subunit in the cytoplasm. KLMA_10478_degradation_misfolding_c, no gene assigned.
- 793 ATP + 793 H2O + KLMA 10478 subunit -> 793 H+ + 793 ADP + 793 phosphate + 29 L-glycine + 62 L-serine + 48 L-glutamate + 13 L-glutamine + 33 L-aspartate + 33 L-alanine + 32 L-asparagine + 21 L-arginine + 40 L-threonine + 8 L-cysteine + 8 L-tryptophan + 13 L-methionine + 67 L-leucine + 31 L-valine + 33 L-isoleucine + 40 L-lysine + 37 L-proline + 14 L-histidine + 30 L-phenylalanine + 19 L-tyrosine in the cytoplasm. r_KLMA_10478_subunit_degradation, no gene assigned.
- KLMA_10478_M9_misf -> KLMA_10478_M9_misf2 in the endoplasmic reticulum. KLMA 10478 M9 cycle accumulation, no gene assigned.
- 2 GDP-alpha-D-mannose[Golgi] + KLMA 10478 M8[Golgi] -> 2 GDP[Golgi] + KLMA 10478 M8 GNG G1[Golgi] in the Golgi. KLMA 10478 M8 GLNG Golgi N linked glycosylation I sec Och1p complex, no gene assigned.
- 2 GDP-alpha-D-mannose[Golgi] + KLMA 10478 M8 GNG G1[Golgi] -> 2 GDP[Golgi] + KLMA 10478 M8 GNG G2[Golgi] in the Golgi. KLMA 10478 M8 GLNG Golgi N linked glycosylation II sec MPOLI complex, no gene assigned.
- 15.6 GDP-alpha-D-mannose[Golgi] + KLMA 10478 M8 GNG G2[Golgi] -> 15.6 GDP[Golgi] + KLMA 10478 M8 GNG G3[Golgi] in the Golgi. KLMA 10478 M8 GLNG Golgi N linked glycosylation III sec MPoLII complex, no gene assigned.
- 2 GDP-alpha-D-mannose[Golgi] + KLMA 10478 M8 GNG G3[Golgi] -> 2 GDP[Golgi] + KLMA 10478 M8 GNG G4[Golgi] in the Golgi. KLMA 10478 M8 GLNG Golgi N linked glycosylation II sec Mnn1p Mnn2p Mnn5p complex, no gene assigned.
- KLMA 10478 M8 GNG G4[Golgi] -> KLMA 10478 M8 GNG G4 mature[Golgi] in the Golgi. KLMA_10478_M8_GNG_G4 Mature, no gene assigned.
- KLMA_10478_mature -> KLMA_10478_folding in the endoplasmic reticulum. KLMA_10478_M8_GNG_G4_mature_GLER3_final demand, no gene assigned.
- KLMA_10548_OG_M1_M9_misf -> KLMA_10548_OG_M1_M9_misf_G1 in the endoplasmic reticulum. KLMA 10548 OG M1 M9 ERAD2B, no gene assigned.
- KLMA_10548_OG_M1_M9_misf_G3 -> KLMA_10548_OG_M1_M9_misf_G4 in the endoplasmic reticulum. KLMA 10548 OG M1 M9 GPImisfoldII, no gene assigned.